One subsystem of SRR9274669.asm1 (Gibbons-Lab/2021_microbiome_course_data), a genome-scale metabolic model of an organism or community that the file does not name: 7 reactions and 8 genes.
The model file names no subsystems; reactions are grouped by the subsystem or pathway that their identifiers have in BiGG, VMH, KEGG or MetaCyc, so a group may be only a fragment of its pathway.

- Formaldehyde + H2O + NAD+ => Formate + 2 H+ + NADH in the cytosol. Aldehyde dehydrogenase  formaldehyde  NAD (EC 1.2.1.46), encoded by k141_121_50 or k141_144_37.
- 2 H+ [cytosol] + Menaquinol 8 [cytosol] + 0.5 O2 [cytosol] => H2O [cytosol] + 2 H+ [extracellular space] + Menaquinone 8 [cytosol]. CYTBD2, encoded by k141_146_157.
- 2 Mycothiol (reduced) + NADP+ <=> H+ + Mycothiol (oxidized - dimer) + NADPH in the cytosol. MYCTR, encoded by k141_114_2.
- Oxidized glutathione + 2 Mycothiol (reduced) => 2 Reduced glutathione + Mycothiol (oxidized - dimer) in the cytosol. MYCTR2, encoded by k141_114_2.
- Ethanolamine + Reduced FMN + O2 => Acetaldehyde + FMN C17H19N4O9P + Nitrite + 6 H+ in the cytosol. Nitronate Monooxygenase, encoded by k141_179_41 or k141_57_10.
- Carboxymycobactin T (R=8 carbon, final carbon is carboxyl group) [cytosol] + Iron (Fe3+) [extracellular space] => Iron(III) chelated carboxymycobactin T (R=8 carbon, final carbon is carboxyl group) [cytosol]. CMCBTFL, encoded by k141_47_40 and k141_47_41.
- Iron(III) chelated carboxymycobactin T (R=8 carbon, final carbon is carboxyl group) => Carboxymycobactin T (R=8 carbon, final carbon is carboxyl group) + Iron (Fe3+) + H+ in the cytosol. CMCBTFU, encoded by k141_47_40 and k141_47_41.

Genes: k141_121_50, k141_144_37, k141_47_40, k141_47_41, k141_146_157, k141_114_2, k141_179_41, k141_57_10

Subsystem: Redox Metabolism